One subsystem of Klebsiella_oxytoca_Metacyc (JunGeng/Microbiota-D3), a genome-scale metabolic model of Klebsiella oxytoca: 4 reactions and 10 genes.

1. L-ascorbate-6-phosphate lactonase
   L-ascorbate 6-phosphate + H2O => 3-keto-L-gulonate 6-phosphate  (system)
   Genes: WP_014227627.1

2. 3-keto-L-gulonate-6-phosphate decarboxylase, EC 4.1.1.85
   3-keto-L-gulonate 6-phosphate + H+ => CO2 + L-xylulose 5-phosphate  (system)
   Genes: WP_009652369.1 or WP_047722824.1

3. L-ribulose-5-phosphate 3-epimerase, EC 5.1.3.22
   L-xylulose 5-phosphate => L-ribulose 5-phosphate  (system)
   Genes: WP_009653713.1 or WP_032748734.1 or WP_047724776.1

4. L-ribulose-5-phosphate 4-epimerase, EC 5.1.3.4
   L-ribulose 5-phosphate <=> D-xylulose 5-phosphate  (system)
   Genes: WP_014227900.1 or WP_014839773.1 or WP_032748736.1 or WP_047724775.1

Subsystem: L-ascorbate degradation I (bacterial, anaerobic)